A KEGG organism pathway
Organism: Bacillus velezensis CAU B946 (Prokaryotes > Bacteria > Bacilli > Bacillus)
Projected from a reference pathway through KEGG orthologs, so not all of it need apply to this organism.

Reaction sequence 1 (genes listed for only part of it):
1. Acetyl-CoA + Oxaloacetate <=> Citrate. Citrate + CoA <=> Acetyl-CoA + H2O + Oxaloacetate (R00351, EC 2.3.3.1, 2.3.3.5). Catalysed by citrate synthase: citA (BACAU_0930), mmgD (BACAU_2255), citZ (BACAU_2635).
2. Citrate <=> cis-Aconitate. Citrate <=> cis-Aconitate + H2O (R01325, EC 4.2.1.3). Catalysed by aconitate hydratase: acnA (BACAU_1739).
3. cis-Aconitate <=> Isocitrate. Isocitrate <=> cis-Aconitate + H2O (R01900, EC 4.2.1.3). Catalysed by aconitate hydratase: acnA.
4. Isocitrate => Glyoxylate. Reaction R00479. No gene is listed for this step.
5. Acetyl-CoA + Glyoxylate => (S)-Malate. Reaction R00472 or R00473 then R10612. No gene is listed for this step.
6. (S)-Malate <=> Oxaloacetate. (S)-Malate + NAD+ <=> Oxaloacetate + NADH + H+ (R00342, EC 1.1.1.37). Catalysed by malate dehydrogenase: mdh (BACAU_2633).

Further reactions:
  Acetyl-CoA => Acetoacetyl-CoA. 2 Acetyl-CoA <=> CoA + Acetoacetyl-CoA (R00238, EC 2.3.1.9). Catalysed by acetyl-CoA C-acetyltransferase: yhfS (BACAU_1013), mmgA (BACAU_2258).
  (2S)-Ethylmalonyl-CoA <=> (2R)-Ethylmalonyl-CoA (R09979, EC 5.1.99.1). Catalysed by methylmalonyl-CoA/ethylmalonyl-CoA epimerase: yqjC (BACAU_2236).
  Propanoyl-CoA => (S)-Methylmalonyl-CoA. ATP + Propanoyl-CoA + HCO3- <=> ADP + Orthophosphate + (S)-Methylmalonyl-CoA (R01859, EC 6.4.1.3). Catalysed by propionyl-CoA carboxylase beta subunit: yqjD (BACAU_2235).
  (S)-Methylmalonyl-CoA => (R)-Methylmalonyl-CoA. (R)-Methylmalonyl-CoA <=> (S)-Methylmalonyl-CoA (R02765, EC 5.1.99.1). Catalysed by methylmalonyl-CoA/ethylmalonyl-CoA epimerase: yqjC.
  Glycolate + Oxygen <=> Glyoxylate + Hydrogen peroxide (R00475, EC 1.1.3.15). Catalysed by glycolate dehydrogenase FAD-linked subunit: glcD (BACAU_2592); glycolate dehydrogenase iron-sulfur subunit: glcF (BACAU_2593).
  Hydrogen peroxide => Oxygen. 2 Hydrogen peroxide <=> Oxygen + 2 H2O (R00009, EC 1.11.1.6). Catalysed by catalase: katA (BACAU_0869), kat (BACAU_3616), katE (BACAU_3639).
  Glyoxylate + L-Glutamate => 2-Oxoglutarate + Glycine. Glycine + 2-Oxoglutarate <=> Glyoxylate + L-Glutamate (R00372, EC 2.6.1.-). Catalysed by 2-aminoadipate transaminase: BACAU_3175.
  Glyoxylate => Glycine. L-Alanine + Glyoxylate <=> Pyruvate + Glycine (R00369, EC 2.6.1.-). Catalysed by 2-aminoadipate transaminase: BACAU_3175.
  Glycine => L-Serine. 5,10-Methylenetetrahydrofolate + Glycine + H2O <=> Tetrahydrofolate + L-Serine (R00945, EC 2.1.2.1). Catalysed by glycine hydroxymethyltransferase: glyA (BACAU_3440).
  Hydroxypyruvate => D-Glycerate. D-Glycerate + NAD+ <=> Hydroxypyruvate + NADH + H+ (R01388, EC 1.1.1.81). Catalysed by glyoxylate/hydroxypyruvate/2-ketogluconate reductase: yvcT (BACAU_3221).
  Hydroxypyruvate => D-Glycerate. D-Glycerate + NADP+ <=> Hydroxypyruvate + NADPH + H+ (R01392, EC 1.1.1.79, 1.1.1.81). Catalysed by glyoxylate/hydroxypyruvate/2-ketogluconate reductase: yvcT.
  Glycine => Ammonia. Glycine + Tetrahydrofolate + NAD+ <=> 5,10-Methylenetetrahydrofolate + Ammonia + CO2 + NADH + H+ (R01221, EC 1.4.1.27). Catalysed by glycine cleavage system P protein (glycine dehydrogenase) subunit 1: gcvPA (BACAU_2301); glycine cleavage system P protein (glycine dehydrogenase) subunit 2: gcvPB (BACAU_2300); dihydrolipoyl dehydrogenase: acoL (BACAU_0809), pdhD (BACAU_1419), dld (BACAU_2247); glycine cleavage system T protein (aminomethyltransferase): gcvT (BACAU_2302); glycine cleavage system H protein: gcvH (BACAU_3014).
  Oxalate => Formate. Oxalate <=> Formate + CO2 (R00522, EC 4.1.1.2). Catalysed by oxalate decarboxylase: oxdC1 (BACAU_2075), oxdC3 (BACAU_3063).
  Formate <=> CO2. Formate + NAD+ <=> H+ + CO2 + NADH (R00519, EC 1.17.1.9). Catalysed by formate dehydrogenase major subunit: yjgC (BACAU_1178), yrhE (BACAU_2446).
  Glycolate <=> Glyoxylate. Glycolate + NADP+ <=> Glyoxylate + NADPH + H+ (R00465, EC 1.1.1.79). Catalysed by glyoxylate/hydroxypyruvate/2-ketogluconate reductase: yvcT.
  Glycolate => Glyoxylate. Glycolate + Acceptor <=> Glyoxylate + Reduced acceptor (R00476, EC 1.1.99.14). Catalysed by glycolate dehydrogenase FAD-linked subunit: glcD; glycolate dehydrogenase iron-sulfur subunit: glcF.
  L-Glutamate => L-Glutamine. ATP + L-Glutamate + Ammonia <=> ADP + Orthophosphate + L-Glutamine (R00253, EC 6.3.1.2). Catalysed by glutamine synthetase: glnA (BACAU_1700).
  D-Glycerate => 2-Phospho-D-glycerate. D-Glycerate + ATP <=> 2-Phospho-D-glycerate + ADP (R08572, EC 2.7.1.165). Catalysed by glycerate 2-kinase: glxK (BACAU_0014).
  Acetate => Acetyl-CoA. ATP + Acetate + CoA <=> AMP + Diphosphate + Acetyl-CoA (R00235, EC 6.2.1.1). Catalysed by acetyl-CoA synthetase: acsA1 (BACAU_2667), acsA3 (BACAU_2696).
  4-Hydroxy-2-oxoglutarate <=> Pyruvate + Glyoxylate (R00470, EC 4.1.3.42). Catalysed by 2-dehydro-3-deoxyphosphogluconate aldolase / (4S)-4-hydroxy-2-oxoglutarate aldolase: kdgA (BACAU_1756).
  N-Formylderivatives => Formate. 10-Formyltetrahydrofolate + H2O <=> Formate + Tetrahydrofolate (R00944, EC 3.5.1.10). Catalysed by formyltetrahydrofolate deformylase: purU (BACAU_1269).

Compounds on the reference map, across all species:
Oxygen; CO2; Ammonia; Pyruvate; Acetyl-CoA; L-Glutamate; 2-Oxoglutarate; Hydrogen peroxide; Acetate; Oxaloacetate; Glycine; Succinate; Glyoxylate; Formate; L-Glutamine; L-Serine; Succinyl-CoA; Propanoyl-CoA; Glycerone phosphate; Butanoyl-CoA; (S)-Malate; Citrate; Glycolate; Hydroxypyruvate; 3-Phospho-D-glycerate; Oxalate; D-Glycerate; Glycolaldehyde; Isocitrate; Oxalyl-CoA; Acetoacetyl-CoA; cis-Aconitate; meso-Tartaric acid; 2-Phospho-D-glycerate; (S)-Methylmalonyl-CoA; Formyl-CoA; Crotonoyl-CoA; Pentanoyl-CoA; (R,R)-Tartaric acid; Dihydroxyfumarate; 2-Phosphoglycolate; 4-Hydroxy-2-oxoglutarate; 2-Hydroxy-3-oxopropanoate; D-Ribulose 1,5-bisphosphate; (R)-Methylmalonyl-CoA; Ethylene glycol; Mesaconate; 3-Ethylmalate; 3-Oxalomalate; 3-Propylmalate; Formyl phosphate; 2-Hydroxy-3-oxoadipate; 2-Hydroxy-3-oxosuccinate; trans-2,3-Epoxysuccinate; (R)-3-Hydroxybutanoyl-CoA; L-threo-3-Methylaspartate; L-Malyl-CoA; L-erythro-3-Methylmalyl-CoA; 2-Methylfumaryl-CoA; N-Formylderivatives; (2S)-Ethylmalonyl-CoA; (2S)-Methylsuccinyl-CoA; (2R)-Ethylmalonyl-CoA; D-Ribulose 1-phosphate

Name of this pathway: Glyoxylate and dicarboxylate metabolism - Bacillus velezensis CAU B946
KEGG pathway baq00630
Class: Metabolism > Carbohydrate metabolism

Modules complete in this genome:
  Glycine cleavage system (M00621)

Related pathways:
  Glycolysis / Gluconeogenesis; Citrate cycle (TCA cycle); Pentose phosphate pathway; Ascorbate and aldarate metabolism; Fatty acid degradation; Purine metabolism; Alanine, aspartate and glutamate metabolism; Glycine, serine and threonine metabolism; Pyruvate metabolism; Vitamin B6 metabolism; Nitrogen metabolism
